Thiamine metabolism in an organism or community that the file does not name
Subsystem of BOFsensitivity_HTf1 (jdtibochab/sensitivityAnalysis), a genome-scale metabolic model of an organism or community that the file does not name. It holds 12 reactions and 6 genes.

1. 4-amino-2-methyl-5-phosphomethylpyrimidine synthetase (S-Adenosyl-L-methionine using), EC 4.1.99.17
   5-amino-1-(5-phospho-D-ribosyl)imidazole + S-Adenosyl-L-methionine → Formate + 2 H+ + L-Methionine + Carbon monoxide + 5-Deoxyadenosine + 4-Amino-2-methyl-5-phosphomethylpyrimidine  (chloroplast)
   Genes: maker_Scaffold_1050-augustus-gene-0.33
   KEGG R03472
   Note: Raschke et al. identified the gene that produces the enzmye that governs this reaction in plants as "thiC" and localized the reaction to the chloroplast, but were not able to elucidate the exact stoichiometry of the reaction. Thus, the equation was taken from the suggested reaction scheme for thiC described by Lawhorn et al (KEGG rn:R03472) which describes "a fascinating reaction on the thiamin biosynthetic pathway in bacteria and is probably the most complex unresolved rearrangement in primary metabolism". Pourcel et al. and Rapala-Kozik et al. describe the thiamine biosynthesis pathway in pl

2. phosphomethylpyrimidine kinase, EC 2.7.4.7
   ATP + 4-Amino-2-methyl-5-phosphomethylpyrimidine → ADP + 2-Methyl-4-amino-5-hydroxymethylpyrimidine diphosphate  (chloroplast)
   Genes: genemark_Scaffold_907-abinit-gene-0.5
   KEGG R04509
   Note: Pourcel et al. and Rapala-Kozik et al. describe the thiamine biosynthesis pathway in plants using Arabidopsis thaliana as a model organism; they describe the pathway as occurring in the chloroplast except for the phosphorylation of thiamine, which occurs in the cytosol. Gene matches with C. variabilis and C. subellipsoidea. Reaction is predicted to be located in the chloroplast based on literature and BLASTp results. Reaction info from KEGG, EMBL-EBI, and BiGG.

3. thiamine-phosphate diphosphorylase, EC 2.5.1.3
   2-Methyl-4-amino-5-hydroxymethylpyrimidine diphosphate + 2-(2-Carboxy-4-methylthiazol-5-yl)ethyl phosphate → CO2 + Diphosphate + Thiamin monophosphate  (chloroplast)
   Genes: genemark_Scaffold_907-abinit-gene-0.5
   KEGG R10712
   Note: Pourcel et al. and Rapala-Kozik et al. describe the thiamine biosynthesis pathway in plants using Arabidopsis thaliana as a model organism; they describe the pathway as occurring in the chloroplast except for the phosphorylation of thiamine, which occurs in the cytosol. Gene matches with C. variabilis and C. subellipsoidea. Reaction is predicted to be located in the chloroplast based on literature, BLASTp results, and subcellular predictions. Reaction info from KEGG, EMBL-EBI, and BiGG.

4. thiamin phosphatase, EC 3.1.3.-
   H2O + Thiamin monophosphate → Phosphate + Thiamin  (chloroplast)
   KEGG R02135
   Note: Pourcel et al. and Rapala-Kozik et al. describe the thiamine biosynthesis pathway in plants using Arabidopsis thaliana as a model organism; they describe the pathway as occurring in the chloroplast except for the phosphorylation of thiamine, which occurs in the cytosol. No gene matches. Reaction is catalyzed by a "relatively unspecific phosphatase". Reaction is predicted to be located in the chloroplast based on literature and neighboring reactions. Reaction info from KEGG, EMBL-EBI, and BiGG.

5. thiaminase, EC 3.5.99.2
   H2O + Thiamin → H+ + 4-Methyl-5-(2-hydroxyethyl)-thiazole + 4-Amino-5-hydroxymethyl-2-methylpyrimidine  (chloroplast)
   Genes: maker_Scaffold_643-augustus-gene-0.68
   KEGG R02133
   Note: Pourcel et al. and Rapala-Kozik et al. describe the thiamine biosynthesis pathway in plants using Arabidopsis thaliana as a model organism; they describe the pathway as occurring in the chloroplast except for the phosphorylation of thiamine, which occurs in the cytosol. Gene match with C. variabilis. Reaction is predicted to be located in the chloroplast based on literature and neighboring reactions. Reaction info from KEGG, EMBL-EBI, and BiGG.

6. hydroxymethylpyrimidine kinase (ATP), EC 2.7.1.49
   ATP + 4-Amino-5-hydroxymethyl-2-methylpyrimidine → ADP + H+ + 4-Amino-2-methyl-5-phosphomethylpyrimidine  (chloroplast)
   Genes: genemark_Scaffold_907-abinit-gene-0.5
   KEGG R03471
   Note: Pourcel et al. and Rapala-Kozik et al. describe the thiamine biosynthesis pathway in plants using Arabidopsis thaliana as a model organism; they describe the pathway as occurring in the chloroplast except for the phosphorylation of thiamine, which occurs in the cytosol. Gene matches with C. variabilis and C. subellipsoidea. Reaction is predicted to be located in the chloroplast based on literature, BLASTp results, and subcellular predictions. Reaction info from KEGG, EMBL-EBI, and BiGG.

7. hydroxyethylthiazole kinase, EC 2.7.1.50
   ATP + 4-Methyl-5-(2-hydroxyethyl)-thiazole → ADP + H+ + 4-Methyl-5-(2-phosphoethyl)-thiazole  (chloroplast)
   Genes: augustus_masked_Scaffold_369-abinit-gene-0.5
   KEGG R04448
   Note: Pourcel et al. and Rapala-Kozik et al. describe the thiamine biosynthesis pathway in plants using Arabidopsis thaliana as a model organism; they describe the pathway as occurring in the chloroplast except for the phosphorylation of thiamine, which occurs in the cytosol. Gene matches with C. reinhardtii and C. subellipsoidea. Reaction is predicted to be located in the chloroplast based on literature. Reaction info from KEGG, EMBL-EBI, and BiGG.

8. thiamine-phosphate diphosphorylase (4-Methyl-5-(2-phosphoethyl)thiazole using), EC 2.5.1.3
   2-Methyl-4-amino-5-hydroxymethylpyrimidine diphosphate + 4-Methyl-5-(2-phosphoethyl)-thiazole → Diphosphate + Thiamin monophosphate  (chloroplast)
   Genes: genemark_Scaffold_907-abinit-gene-0.5
   KEGG R03223
   Note: Pourcel et al. and Rapala-Kozik et al. describe the thiamine biosynthesis pathway in plants using Arabidopsis thaliana as a model organism; they describe the pathway as occurring in the chloroplast except for the phosphorylation of thiamine, which occurs in the cytosol. Gene matches with C. variabilis and C. subellipsoidea. Reaction is predicted to be located in the chloroplast based on literature, BLASTp results, and subcellular predictions. Reaction info from KEGG, EMBL-EBI, and BiGG.

9. thiamine thiazole synthase
   Glycine + Hydrogen sulfide + NAD+ → 3 H2O + ADP-5-ethyl-4-methylthiazole-2-carboxylate + Nicotinamide  (chloroplast)
   Genes: maker_Scaffold_5-augustus-gene-0.210
   KEGG R10685
   Note: Unsure about the substrates for this reaction. Pourcel et al. and Rapala-Kozik et al. describe the thiamine biosynthesis pathway in plants using Arabidopsis thaliana as a model organism; they describe the pathway as occurring in the chloroplast except for the phosphorylation of thiamine, which occurs in the cytosol. Gene matches with C. vulgaris, C. variabilis, and C. subellipsoidea. Reaction is predicted to be located in the chloroplast based on literature, BLASTp results, and subcellular predictions. Reaction info from KEGG.

10. 2-(2-carboxy-4-methylthiazol-5-yl)ethyl phosphate synthase
   H2O + ADP-5-ethyl-4-methylthiazole-2-carboxylate → AMP + 2 H+ + 2-(2-Carboxy-4-methylthiazol-5-yl)ethyl phosphate  (chloroplast)
   KEGG R10711
   Note: Pourcel et al. and Rapala-Kozik et al. describe the thiamine biosynthesis pathway in plants using Arabidopsis thaliana as a model organism; they describe the pathway as occurring in the chloroplast except for the phosphorylation of thiamine, which occurs in the cytosol. No gene matches. Reaction occurs spontaneously or in conjunction with preceding reaction. Reaction is predicted to be located in the chloroplast based on literature and neighboring reactions. Reaction info from KEGG.

11. thiamine diphosphokinase, EC 2.7.6.2
   ATP + Thiamin → AMP + H+ + Thiamine diphosphate  (cytoplasm)
   Genes: genemark_Scaffold_260-abinit-gene-0.30
   KEGG R00619
   Note: Pourcel et al. and Rapala-Kozik et al. describe the thiamine biosynthesis pathway in plants using Arabidopsis thaliana as a model organism; they describe the pathway as occurring in the chloroplast except for the phosphorylation of thiamine, which occurs in the cytosol. Gene match with C. variabilis. Reaction is predicted to be located in the cytoplasm based on literature. Reaction info from KEGG, EMBL-EBI, and BiGG.

12. thiamine-diphosphate kinase, EC 2.7.4.15
   ATP + Thiamine diphosphate → ADP + Thiamin triphosphate  (cytoplasm)
   Genes: genemark_Scaffold_260-abinit-gene-0.30
   KEGG R00616
   Note: Pourcel et al. and Rapala-Kozik et al. describe the thiamine biosynthesis pathway in plants using Arabidopsis thaliana as a model organism; they describe the pathway as occurring in the chloroplast except for the phosphorylation of thiamine, which occurs in the cytosol. Gene match with C. variabilis. Reaction is predicted to be located in the cytoplasm based on literature. Reaction info from KEGG, EMBL-EBI, and BiGG.